One subsystem of phaeogem Ectocarpus sp6 SP, a genome-scale metabolic model of Ectocarpus: 6 reactions and 21 genes.

- D-sedoheptulose 7-phosphate + diphosphate <-> D-sedoheptulose 1,7-bisphosphate + phosphate + H+ in the cytosol. RXN-21730, encoded by Ecto_sp6_S_contig31_9441_1.
- D-sedoheptulose 1,7-bisphosphate <-> glycerone phosphate + D-erythrose 4-phosphate in the cytosol. Sedoheptulose 1,7-bisphosphate D-glyceraldehyde-3-phosphate-lyase, encoded by (Ecto_sp6_S_contig39_11072_1) or (Ecto_sp6_S_contig41_11887_1) or (Ecto_sp6_S_contig9_18157_1) or (Ecto_sp6_S_contig64_15276_1) or (Ecto_sp6_S_contig27_8200_1) or (Ecto_sp6_S_contig104_961_1) or (Ecto_sp6_S_contig10_429_1) or (Ecto_sp6_S_contig23_7218_1) or (Ecto_sp6_S_contig115_1728_1).
- D-erythrose 4-phosphate + D-xylulose 5-phosphate <-> β-D-fructofuranose 6-phosphate + D-glyceraldehyde 3-phosphate in the cytosol. D-Fructose 6-phosphate:D-glyceraldehyde-3-phosphate glycolaldehyde transferase, encoded by (Ecto_sp6_S_contig4_11468_1) or (Ecto_sp6_S_contig10_638_1) or (Ecto_sp6_S_contig10_651_1) or (Ecto_sp6_S_contig17_4926_1) or (Ecto_sp6_S_contig82_17415_1 and Ecto_sp6_S_contig82_17414_1).
- D-sedoheptulose 7-phosphate + D-glyceraldehyde 3-phosphate <-> D-ribose 5-phosphate + D-xylulose 5-phosphate in the cytosol. Sedoheptulose-7-phosphate:D-glyceraldehyde-3-phosphate, encoded by (Ecto_sp6_S_contig4_11468_1) or (Ecto_sp6_S_contig10_638_1) or (Ecto_sp6_S_contig10_651_1) or (Ecto_sp6_S_contig17_4926_1) or (Ecto_sp6_S_contig82_17415_1 and Ecto_sp6_S_contig82_17414_1).
- D-ribose 5-phosphate <-> D-ribulose 5-phosphate in the cytosol. D-Ribose-5-phosphate ketol-isomerase, encoded by (Ecto_sp6_S_contig65_15435_1) or (Ecto_sp6_S_contig100_696_1) or (Ecto_sp6_S_contig16_4586_1).
- D-ribulose 5-phosphate <-> D-xylulose 5-phosphate in the cytosol. D-Ribulose-5-phosphate 3-epimerase, encoded by (Ecto_sp6_S_contig137_3301_1) or (Ecto_sp6_S_contig3_9110_1).

Subsystem: pentose phosphate pathway (non-oxidative branch) II